Halopseudomonas (zimmermann-kogadeeva-group/Practical_Metabolic_modelling), a genome-scale metabolic model of an organism or community that the file does not name: subsystems with one or two reactions
The model file names no subsystems; reactions are grouped by the subsystem or pathway that their identifiers have in BiGG, VMH, KEGG or MetaCyc, so a group may be only a fragment of its pathway.

Pantothenate and CoA biosynthesis
- 2-Dehydropantoate <=> 3-Methyl-2-oxobutanoate + Formaldehyde in the cytosol. 2-dehydropantoate formaldehyde-lyase (3-methyl-2-oxobutanoate-forming) (EC 2.1.2.11, 4.1.2.12), encoded by FOUD01000021_1_27.

Benzoate degradation
- CoA + 3-Oxoadipyl-CoA => Acetyl-CoA + Succinyl-CoA in the cytosol. 3-oxoadipyl-CoA thiolase (EC 2.3.1.16, 2.3.1.174), encoded by FOUD01000011_1_11.

Urea cycle and metabolism of amino groups
- 4-Aminobutanal + H2O + NADP+ <=> 4-Aminobutanoate + 2 H+ + NADPH in the cytosol. 4-Aminobutyraldehyde:NAD+ oxidoreductase (EC 1.2.1.3), encoded by FOUD01000007_1_88.

Propanoate metabolism
- Acetoacetate + ATP + CoA => Acetoacetyl-CoA + AMP + Diphosphate in the cytosol. Acetoacetyl-CoA:acetate CoA-transferase (EC 6.2.1.16), encoded by FOUD01000003_1_113.

Riboflavin metabolism
- FMN C17H19N4O9P + H2O => Phosphate + Riboflavin C17H20N4O6 in the cytosol. Acid phosphatase (FMN) (EC 3.1.3.102, 3.1.3.2), encoded by FOUD01000011_1_119 or FOUD01000018_1_51.

Vitamins and Cofactor Biosynthesis
- CoA + H2O => 2 H+ + Pantetheine 4'-phosphate + Adenosine 3',5'-bisphosphate in the cytosol. Acyl Carrier Protein Synthase (EC 3.6.1.-), encoded by FOUD01000002_1_46.
- Adenosyl-cobyric acid + D-1-Aminopropan-2-ol O-phosphate + ATP => Adenosyl cobinamide phosphate + ADP + H+ + Phosphate in the cytosol. Adenosylcobinamide-phosphate synthase (EC 6.3.1.10), no gene assigned.

Alternate Carbon, Butanediol Metabolism
- R Acetoin + CoA + NAD+ => Acetaldehyde + Acetyl-CoA + H+ + NADH in the cytosol. Acetoin dehydrogenase, encoded by FOUD01000021_1_13 or (FOUD01000001_1_202 and FOUD01000006_1_57).

Vitamins & Cofactor Biosynthesis
- Adenosyl cobinamide + H2O <=> Adenosyl-cobyric acid + 1-Aminopropan-2-ol in the cytosol. MNXR85327 (EC 3.5.1.90), no gene assigned.

Transport of unknown mechanism
- Acetamide [extracellular space] => Acetamide [cytosol]. Acetamide transport, extracellular, no gene assigned.

aminophosphonate metabolism
- 2-Aminoethylphosphonate + Pyruvate => Phosphonoacetaldehyde + L-Alanine + H+ in the cytosol. 2 aminoethylphosphonate pyruvate transaminase (EC 2.6.1.37), no gene assigned.
- Phosphonoacetaldehyde + H2O => Acetaldehyde + Phosphate in the cytosol. Phosphonoacetaldehyde hydrolase (EC 3.11.1.1), encoded by FOUD01000010_1_10.

Coenzymes and prosthetic groups
- 5-amino-1-(5-phospho-D-ribosyl)imidazole + H2O => 4-Amino-5-hydroxymethyl-2-methylpyrimidine + Glycolaldehyde + 0.5 O2 + Phosphate in the cytosol. 4 amino 5 hydroxymethyl 2 methylpyrimidine synthetase, encoded by FOUD01000018_1_65.

Glycerolipid metabolism
- D-Glyceraldehyde + H+ + NADPH <=> Glycerol + NADP+ in the cytosol. Alcohol dehydrogenase  glycerol  NADP (EC 1.1.1.2, 1.1.1.21, 1.1.1.372, 1.1.1.72), encoded by FOUD01000008_1_110 or FOUD01000012_1_42.
- D-Glyceraldehyde + H2O + NAD+ => (R)-Glycerate + 2 H+ + NADH in the cytosol. D-Glyceraldehyde dehydrogenase (EC 1.2.1.3), encoded by FOUD01000007_1_88 or FOUD01000013_1_99.

1 2 Propanediol Catabolism
- H+ + NADH + Propanal <=> NAD+ + 1-Propanol in the cytosol. Alcohol dehydrogenase Propanal (EC 1.1.1.1, 1.1.1.2, 1.1.1.202, 1.1.1.21, 1.1.1.51), encoded by FOUD01000008_1_110 or FOUD01000013_1_63.

Ubiquinone Biosynthesis
- 2-Demethylmenaquinone 8 + S-Adenosyl-L-methionine + H+ => S-Adenosyl-L-homocysteine + Menaquinol 8 in the cytosol. S-adenosylmethione:2-demthylmenaquinone methyltransferase (menaquinone 8), encoded by FOUD01000009_1_81.

beta-Alanine metabolism
- Beta-Alanine + Pyruvate <=> L-Alanine + Malonate semialdehyde in the cytosol. B alanine pyruvate aminotransferase (EC 2.6.1.18), encoded by FOUD01000016_1_101.

Cofactor and Prosthetic Group Biosynthesis, Pantothenate and CoA Biosynthesis
- ATP + H+ + Pantetheine 4'-phosphate => Dephospho-CoA + Diphosphate in the cytosol. ATP:pantetheine-4'-phosphate adenylyltransferase (EC 2.7.7.3), encoded by FOUD01000008_1_29.

Glycine, serine and threonine metabolism
- Choline + NADP+ => Betaine aldehyde + H+ + NADPH in the cytosol. CHOLD3, encoded by FOUD01000008_1_110.
- Betaine aldehyde + H2O + NAD+ => Glycine betaine + 2 H+ + NADH in the cytosol. Betaine-aldehyde dehydrogenase (EC 1.2.1.8), encoded by FOUD01000001_1_326.

Starch and sucrose metabolism
- Cellobiose + H2O <=> 2 D-Glucose in the cytosol. Beta-glucosidase (EC 3.2.1.21, 3.2.1.74), no gene assigned.
- H2O + Sucrose 6-phosphate => Beta-D-fructose + D-Glucose 6-phosphate in the cytosol. FFSD_2, no gene assigned.

Aromatic Compound degradation
- CoA + 4 H+ + O-Succinylbenzoyl-CoA <=> Benzoyl-CoA + Succinyl-CoA in the cytosol. Benzoylsuccinyl-CoA thiolase, no gene assigned.
- Benzoate + 4 H+ + Succinyl-CoA <=> Benzoyl-CoA + Succinate in the cytosol. Succinyl:benzoate CoA transferase, no gene assigned.

Pyrimidine metabolism
- N-Carbamoyl-beta-alanine + H2O + 2 H+ => Beta-Alanine + CO2 + Ammonium in the cytosol. Beta-ureidopropionase (EC 3.5.1.6), encoded by FOUD01000002_1_158.
- CTP + H2O + H+ => Ammonium + UTP in the cytosol. DCTP deaminase (EC 3.5.4.13), encoded by FOUD01000020_1_62.

ROS Detoxification
- 2 Hydrogen peroxide => 2 H2O + O2 in the cytosol. Catalase (EC 1.11.1.21, 1.11.1.6), encoded by FOUD01000006_1_133 or FOUD01000013_1_77 or FOUD01000013_1_78.
- 2 H+ + 2 Superoxide anion => Hydrogen peroxide + O2 in the cytosol. Superoxide dismutase (EC 1.15.1.1), encoded by FOUD01000004_1_204.

Cell Envelope Biosynthesis, Cellulose Metabolism
- H2O [cytosol] + 4 UDPglucose [cytosol] => Cellulose (n=4 repeating units) [periplasm] + 4 H+ [cytosol] + 4 UDP [cytosol]. Cellulose synthase  UDP forming, no gene assigned.

Cellulose Metabolism
- Cellobiose + Phosphate <=> D-Glucose 1-phosphate + D-Glucose in the cytosol. Cellobiose phosphorylase (EC 2.4.1.20), no gene assigned.

Redox Metabolism
- Carboxymycobactin T (R=8 carbon, final carbon is carboxyl group) [cytosol] + Iron (Fe3+) [extracellular space] => Iron(III) chelated carboxymycobactin T (R=8 carbon, final carbon is carboxyl group) [cytosol]. CMCBTFL, encoded by FOUD01000006_1_137.
- Iron(III) chelated carboxymycobactin T (R=8 carbon, final carbon is carboxyl group) => Carboxymycobactin T (R=8 carbon, final carbon is carboxyl group) + Iron (Fe3+) + H+ in the cytosol. CMCBTFU, encoded by FOUD01000006_1_137.

Oxidoreduction of electron transfer metabolites
- Carbon monoxide + Oxidized ferredoxin + H2O => CO2 + Reduced ferredoxin + 2 H+ in the cytosol. CO2FO, encoded by FOUD01000016_1_49.
- H+ + NADPH + Succinyl-CoA <=> CoA + NADP+ + Succinic semialdehyde in the cytosol. Succinyl-coA reductase (NADPH) (EC 1.2.1.76), encoded by FOUD01000011_1_138.

Carbon metabolism
- Carbon monoxide + 2 Oxidized ferredoxin + H2O <=> CO2 + 2 Reduced ferredoxin + 2 H+ in the cytosol. MNXR26399, no gene assigned.

Sulfite metabolism
- Hydrogen cyanide + Thiosulfate => H+ + Sulfite + Thiocyanate in the cytosol. Cyanide sulfurtransferase (EC 2.8.1.1), encoded by FOUD01000009_1_44 or FOUD01000012_1_22.

Alternate Carbon and Nitrogen source, Ectoine Metabolism
- L-2,4-Diaminobutanoate + 2-Oxoglutarate + H+ <=> L-Aspartate 4-semialdehyde + L-Glutamate in the cytosol. DABA aminotransferase, encoded by FOUD01000004_1_177.

Pyrimidine catabolism
- 5,6-dihydrouracil + H2O => N-Carbamoyl-beta-alanine + H+ in the cytosol. Dihydropyrimidinase (5,6-dihydrouracil) (EC 3.5.2.2), no gene assigned.

Alternate Carbon, Ascorbate and Aldarate Metabolism
- 2,5-diketo-D-gluconate + H+ + NADPH => 2-Dehydro-D-gluconate + NADP+ in the cytosol. 2 5 diketo D gluconate reductase, encoded by FOUD01000003_1_129.

PEP-dependent transporter
- L-fuculose [extracellular space] + Phosphoenolpyruvate [cytosol] => L-Fuculose 1-phosphate [cytosol] + Pyruvate [cytosol]. FUCpts, no gene assigned.
- Phosphoenolpyruvate [cytosol] + D-Sorbitol [extracellular space] => Pyruvate [cytosol] + D-Sorbitol 6-phosphate [cytosol]. D-sorbitol transport via PEP:Pyr PTS, encoded by FOUD01000002_1_96 and FOUD01000005_1_11.

Glycolysis
- D-Gluconate [periplasm] + Ubiquinone-8 [cytosol] <=> 2-Dehydro-D-gluconate [periplasm] + Ubiquinol-8 [cytosol]. Gluconate 2 dehydrogenase  periplasm, encoded by FOUD01000009_1_24.

Lysine degradation
- Glutaryl-CoA mitochondria <=> Crotonoyl-CoA + CO2 + H+ in the cytosol. GCDH, encoded by FOUD01000009_1_64.

Vitamin B12 and protoheme metabolism
- Adenosyl cobinamide + GTP <=> Adenosyl cobinamide phosphate + GDP + H+ in the cytosol. GDOCBIK, no gene assigned.

Membrane Metabolism
- 5 L Glutamyl L alanine => 5-Oxoproline + L-Alanine in the cytosol. GGLUCT2, no gene assigned.

Amino acid metabolism: Alanine, Aspartate and Glutamate metabolism
- 2-Oxoglutarate + 2 Reduced ferredoxin + L-Glutamine + 2 H+ => 2 Oxidized ferredoxin + 2 L-Glutamate in the cytosol. Glutamate synthase (ferredoxin), encoded by FOUD01000014_1_62.

Photorespiration/Glyoxylate Degredation
- Glyoxylate + H+ + NADH + Ammonium => Glycine + H2O + NAD+ in the cytosol. Gylcine dehydrogenase (deamidating), encoded by FOUD01000009_1_98.

Lipid Metabolism
- ATP + Glycerol => ADP + Glycerol 3-phosphate + H+ in the cytosol. Glycerol kinase (reversible), encoded by FOUD01000020_1_37.

Glyoxylate and dicarboxylate metabolism
- Glycine + H2O + O2 => Glyoxylate + Hydrogen peroxide + Ammonium in the cytosol. Glycine oxidase (EC 1.4.3.19, 1.4.3.3), encoded by FOUD01000012_1_76.
- (R)-3-Hydroxybutyryl-CoA <=> Crotonoyl-CoA + H2O in the cytosol. (3R)-3-Hydroxybutanoyl-CoA hydro-lyase (EC 4.2.1.55), encoded by FOUD01000001_1_21 or FOUD01000004_1_30.

Glutathione metabolism
- 2 Reduced glutathione + Hydrogen peroxide => Oxidized glutathione + 2 H2O in the cytosol. Glutathione peridoxase (EC 1.11.1.9), encoded by FOUD01000015_1_109.
- 5-Oxoproline + ATP + 2 H2O => ADP + L-Glutamate + H+ + Phosphate in the cytosol. 5-Oxoproline amidohydrolase (ATP-hydrolysing) (ir) (EC 3.5.2.9), no gene assigned.

Phenylacetyl-CoA pathway
- (3S)-3-Hydroxyadipyl-CoA => Hydrogen + 3-Oxoadipyl-CoA in the cytosol. 3-hydroxyadipyl-CoA dehydrogenase, encoded by FOUD01000001_1_21.

Terpenoid backbone biosynthesis
- Hydroxymethylglutaryl CoA => Acetoacetate + Acetyl-CoA in the cytosol. Hydroxymethylglutaryl-CoA lyase (EC 4.1.3.4), encoded by FOUD01000003_1_112.

Citrate cycle (TCA cycle)
- Isocitrate + NAD+ <=> 2-Oxoglutarate + CO2 + NADH in the cytosol. Isocitrate dehydrogenase (NAD) (EC 1.1.1.286, 1.1.1.41), encoded by FOUD01000002_1_216.

Stickland Reaction
- (S)-3-Methyl-2-oxopentanoate + L-Glutamate <=> 2-Oxoglutarate + L-Isoleucine in the cytosol. Branched-chain-amino-acid transaminase, encoded by FOUD01000012_1_64.

Fatty acid elongation
- Acetyl-CoA + 20 H+ + 7 Malonyl CoA + 14 NADPH => 7 CO2 + 8 CoA + 6 H2O + Hexadecanoate (n-C16:0) + 14 NADP+ in the cytosol. B-ketoacyl synthetase (palmitate, n-C16:0) (EC 2.3.1.41, 2.3.1.85), encoded by FOUD01000011_1_111.

Energy Production and Conversion
- L-Malate + Menaquinone 7 => Menaquinol 7 + Oxaloacetate in the cytosol. Malate dehydrogenase (menaquinone 7 as acceptor), encoded by FOUD01000012_1_77.

Polyprenyl Metabolism
- 2-C-methyl-D-erythritol 2,4-cyclodiphosphate + H+ => 1-hydroxy-2-methyl-2-(E)-butenyl 4-diphosphate + H2O in the cytosol. 2C-methyl-D-erythritol 2,4 cyclodiphosphate dehydratase, no gene assigned.

Cofactor and Prosthetic Group Biosynthesis, Terpenoid backbone biosynthesis
- 2-C-methyl-D-erythritol 4-phosphate + CTP + H+ => 4-(cytidine 5'-diphospho)-2-C-methyl-D-erythritol + Diphosphate in the cytosol. 2-C-methyl-D-erythritol 4-phosphate cytidylyltransferase, encoded by FOUD01000001_1_173.

Inositol phosphate metabolism
- D-Glucose 6-phosphate => 1D-myo-Inositol 1-phosphate in the cytosol. Myo Inositol 1 phosphate synthase (EC 5.5.1.4), no gene assigned.

Inositol Metabolism
- CoA + Malonate semialdehyde + NAD+ => Acetyl-CoA + CO2 + NADH in the cytosol. Methylmalonate-semialdehyde dehydrogenase (malonic semialdehyde) (EC 1.2.1.18, 1.2.1.27), encoded by FOUD01000016_1_102.

Channel-type facilitator
- Nitrite [cytosol] <=> Nitrite [extracellular space]. Nitrite transport, extracellular, encoded by FOUD01000017_1_105 or FOUD01000024_1_5.
- Zinc [extracellular space] => Zinc [cytosol]. Cation Diffusion Facilitator (Cdf) Tcdb:2.A.4.2.3, encoded by FOUD01000001_1_5.

ATP-driven transport
- ATP [cytosol] + H2O [cytosol] + Sodium [extracellular space] => ADP [cytosol] + H+ [cytosol] + Sodium [cytosol] + Phosphate [cytosol]. NAabc, encoded by FOUD01000010_1_88.
- ATP [cytosol] + H2O [cytosol] + Nitrate [extracellular space] => ADP [cytosol] + H+ [cytosol] + Nitrate [cytosol] + Phosphate [cytosol]. NO3abc, encoded by FOUD01000003_1_177 or FOUD01000006_1_83 or (FOUD01000003_1_176 and FOUD01000003_1_178).

Nucleotides
- DUDP + H2O => DUMP + H+ + Phosphate in the cytosol. Nucleoside-diphosphatase (dUDP) (EC 3.6.1.23), encoded by FOUD01000008_1_64.
- ATP + H+ + Sulfate => Adenosine 5'-phosphosulfate + Diphosphate in the cytosol. Sulfate adenylyltransferase (EC 2.7.7.4), encoded by FOUD01000002_1_74 or FOUD01000005_1_139 or (FOUD01000002_1_72 and FOUD01000002_1_74).

Biomass and maintenance functions
- ATP + H2O => ADP + H+ + Phosphate in the cytosol. Nucleoside-triphosphatase (ATP) (EC 3.6.1.15, 3.6.1.3, 3.6.1.5, 3.6.1.8, 3.6.3.1, 3.6.3.10, 3.6.3.11, 3.6.3.12, 3.6.3.14, 3.6.3.15, 3.6.3.16, 3.6.3.17, 3.6.3.18, 3.6.3.19, 3.6.3.2, 3.6.3.20, 3.6.3.21, 3.6.3.22, 3.6.3.23, 3.6.3.24, 3.6.3.25, 3.6.3.26, 3.6.3.27, 3.6.3.28, 3.6.3.29, 3.6.3.3, 3.6.3.30, 3.6.3.31, 3.6.3.32, 3.6.3.33, 3.6.3.34, 3.6.3.35, 3.6.3.36, 3.6.3.37, 3.6.3.38, 3.6.3.39, 3.6.3.4, 3.6.3.40, 3.6.3.41, 3.6.3.42, 3.6.3.43, 3.6.3.44, 3.6.3.46, 3.6.3.47, 3.6.3.48, 3.6.3.49, 3.6.3.5, 3.6.3.50, 3.6.3.51, 3.6.3.52, 3.6.3.53, 3.6.3.54, 3.6.3.6, 3.6.3.7, 3.6.3.8, 3.6.3.9, 3.6.4.1, 3.6.4.10, 3.6.4.11, 3.6.4.12, 3.6.4.13, 3.6.4.2, 3.6.4.3, 3.6.4.4, 3.6.4.5, 3.6.4.6, 3.6.4.7, 3.6.4.8, 3.6.4.9), encoded by FOUD01000006_1_111 or FOUD01000012_1_18.
- ATP + H2O => ADP + H+ + Phosphate in the cytosol. ATP maintenance requirement (EC 3.6.1.15, 3.6.1.3, 3.6.1.5), no gene assigned.

Membrane bioenergetics
- 2 H+ [cytosol] + Menaquinol 7 [cytosol] + Nitrate [cytosol] => H2O [cytosol] + 2 H+ [extracellular space] + Menaquinone 7 [cytosol] + Nitrite [cytosol]. Nitrate reductase, encoded by FOUD01000021_1_76.

Aromatic Acid Breakdown
- 5-Carboxy-2-oxohept-3-enedioate + H+ => 2-Hydroxyhepta-2-4-dienedioate + CO2 in the cytosol. OPET decarboxylase, no gene assigned.
- Phenylacetic acid [extracellular space] <=> Phenylacetic acid [periplasm]. Phenylacetic acid transport via outer membrane porin, encoded by FOUD01000001_1_179.

Gluconeogenesis
- H+ + Lipoamide + Pyruvate => S-Acetyldihydrolipoamide + CO2 in the cytosol. Pyruvate dehydrogenase (lipoamide) (EC 1.2.4.1), encoded by FOUD01000012_1_66.
- S-Acetyldihydrolipoamide + CoA <=> Acetyl-CoA + Dihydrolipoamide in the cytosol. Pyruvate dehydrogenase (dihydrolipoamide) reversible (EC 2.3.1.12, 2.3.1.168), encoded by FOUD01000012_1_67.

Vitamin B6 metabolism
- Pyridoxamine + Pyruvate <=> L-Alanine + Pyridoxal in the cytosol. Pyridoxamine-pyruvic transaminase, encoded by FOUD01000022_1_20.

Carbohydrate Metabolism
- 2-Phosphoglycolate + H2O => Glycolate + Phosphate in the cytosol. Phosphoglycolate phosphatase, encoded by FOUD01000001_1_204.

Glyoxylate Biosynthesis
- L 1 Pyrroline 3 hydroxy 5 carboxylate + H2O + H+ <=> L 4 Hydroxyglutamate semialdehyde in the cytosol. PHCHGS, no gene assigned.

Phenylalanine metabolism
- FAD + H2O + D-phenylalanine + 2 H+ => FADH2 + Ammonium + Phenylpyruvate in the cytosol. D Amino acid dehydrogenase  phe D, encoded by FOUD01000011_1_35.

Aromatic Compounds Degradation, Homogentisate pathway
- O2 + L-Phenylalanine + Tetrahydromonapterin => Dihydromonapterin + H2O + L-Tyrosine in the cytosol. L Phenylalanine tetrahydrobiopterinoxygen oxidoreductase  Tetrahydromonapterin, encoded by FOUD01000017_1_59.

Calvin cycle/Pentose phosphate pathway
- D-Fructose 6-phosphate + Phosphate => Acetyl phosphate + D-Erythrose 4-phosphate + H2O in the cytosol. Phosphoketolase (fructose-6-phosphate utilizing), encoded by FOUD01000011_1_21.

Purine metabolism (De novo)
- ATP + Glycine + 5-Phospho-beta-D-ribosylamine <=> ADP + N1-(5-Phospho-D-ribosyl)glycinamide + H+ + Phosphate in the cytosol. Phosphoribosylamine---glycine ligase (EC 6.3.4.13), encoded by FOUD01000004_1_9.

Translation
- Alpha-D-Ribose 5-phosphate + Uracil => H2O + Pseudouridine 5 phosphate in the cytosol. Pseudouridylate synthase, encoded by FOUD01000012_1_70.

Cofactor and Prosthetic Group Metabolism
- 4-(1-D-Ribitylamino)-5-aminouracil + 3,4-dihydroxy-2-butanone 4-phosphate => 6,7-Dimethyl-8-(1-D-ribityl)lumazine + 2 H2O + Phosphate in the cytosol. Riboflavin synthase, encoded by FOUD01000007_1_156.
- Hydrogen peroxide + Reduced thioredoxin => 2 H2O + Oxidized thioredoxin in the cytosol. Hydrogen peroxide reductase (thioredoxin) (EC 1.11.1.15, 1.11.1.16), encoded by FOUD01000001_1_273 or FOUD01000001_1_58 or FOUD01000016_1_61 or FOUD01000022_1_51 or (FOUD01000001_1_301 and FOUD01000001_1_58) or (FOUD01000001_1_301 and FOUD01000019_1_47) or (FOUD01000001_1_301 and FOUD01000022_1_51) or (FOUD01000001_1_58 and FOUD01000005_1_117 and FOUD01000016_1_18) or (FOUD01000001_1_58 and FOUD01000016_1_18 and FOUD01000016_1_19) or (FOUD01000005_1_117 and FOUD01000016_1_18 and FOUD01000022_1_51) or (FOUD01000016_1_18 and FOUD01000016_1_19 and FOUD01000022_1_51).

Thiamine metabolism
- H2O + Thiamin monophosphate => Phosphate + Thiamin in the cytosol. Thiamin phosphatase (EC 3.1.3.2), no gene assigned.
- H2O + Thiamin => 4-Amino-5-hydroxymethyl-2-methylpyrimidine + 4-Methyl-5-(2-hydroxyethyl)-thiazole + H+ in the cytosol. Thiaminase (EC 3.5.99.2), no gene assigned.

Aminosugar metabolism
- UDP-N-acetyl-D-glucosamine <=> UDP-N-acetyl-D-galactosamine in the cytosol. UDP-N-acetylglucosamine 4-epimerase (EC 5.1.3.2, 5.1.3.7), encoded by FOUD01000020_1_14.

UREA CYCLE
- H2O + 2 H+ + Urea => CO2 + 2 Ammonium in the cytosol. Urease (EC 3.5.1.5), encoded by FOUD01000018_1_9 or (FOUD01000018_1_12 and FOUD01000018_1_13 and FOUD01000018_1_14) or (FOUD01000018_1_10 and FOUD01000018_1_11 and FOUD01000018_1_12 and FOUD01000018_1_13 and FOUD01000018_1_14 and FOUD01000018_1_15 and FOUD01000018_1_9).

Aromatic Compounds Degradation, B Ketoadipate pathway
- Benzoate + H+ + NADH + O2 <=> Cis-1,2-Dihydroxycyclohexa-3,5-diene-1-carboxylate + NAD+ in the cytosol. Benzoate 1,2-dioxygenase (EC 1.14.12.10), no gene assigned.
- Cis-1,2-Dihydroxycyclohexa-3,5-diene-1-carboxylate + NAD+ <=> Catechol + CO2 + NADH in the cytosol. 1,2-dihydrodihydroxybenzoate dehydrogenase (EC 1.3.1.25), no gene assigned.